Pathway: Propanoate metabolism - Escherichia coli W
KEGG pathway ell00640
Organism: Escherichia coli W (Prokaryotes > Bacteria > Enterobacteria > Escherichia)
The steps and any description are KEGG's general ones. This genome's genes are matched to them by orthology.
Class: Metabolism > Carbohydrate metabolism

Reactions:
- Propenoyl-CoA <=> 3-Hydroxypropionyl-CoA. 3-Hydroxypropionyl-CoA <=> Propenoyl-CoA + H2O (R03045, EC 4.2.1.17). Catalysed by enoyl-CoA hydratase: paaF (WFL_07460); 3-hydroxyacyl-CoA dehydrogenase / enoyl-CoA hydratase / 3-hydroxybutyryl-CoA epimerase: fadJ (WFL_12390); 3-hydroxyacyl-CoA dehydrogenase / enoyl-CoA hydratase / 3-hydroxybutyryl-CoA epimerase / enoyl-CoA isomerase: fadB (WFL_20230).
- (R)-Methylmalonyl-CoA <=> Succinyl-CoA (R00833, EC 5.4.99.2). Catalysed by methylmalonyl-CoA mutase: scpA (WFL_15485).
- Oxaloacetate + Propanoyl-CoA <=> 2-Methylcitrate. 2-Methylcitrate + CoA <=> Propanoyl-CoA + Oxaloacetate + H2O (R00931, EC 2.3.3.5). Catalysed by 2-methylcitrate synthase: prpC (WFL_02020).
- 2-Methylcitrate => (Z)-But-2-ene-1,2,3-tricarboxylate. 2-Methylcitrate <=> (Z)-But-2-ene-1,2,3-tricarboxylate + H2O (R04424, EC 4.2.1.79). Catalysed by 2-methylcitrate dehydratase: prpD (WFL_02025).
- (Z)-But-2-ene-1,2,3-tricarboxylate <=> (2S,3R)-3-Hydroxybutane-1,2,3-tricarboxylate. (2S,3R)-3-Hydroxybutane-1,2,3-tricarboxylate <=> (Z)-But-2-ene-1,2,3-tricarboxylate + H2O (R04425, EC 4.2.1.99). Catalysed by aconitate hydratase 2 / 2-methylisocitrate dehydratase: acnB (WFL_00565).
- (2S,3R)-3-Hydroxybutane-1,2,3-tricarboxylate <=> Succinate. (2S,3R)-3-Hydroxybutane-1,2,3-tricarboxylate <=> Pyruvate + Succinate (R00409, EC 4.1.3.30). Catalysed by methylisocitrate lyase: prpB (WFL_02015).
- Propanoyl-CoA <=> Propionyladenylate. Propionyladenylate + CoA <=> AMP + Propanoyl-CoA (R00926, EC 6.2.1.1, 6.2.1.17). Catalysed by acetyl-CoA synthetase: acs (WFL_21565); propionyl-CoA synthetase: prpE (WFL_02030).
- Propionyladenylate <=> Propanoate. ATP + Propanoate <=> Diphosphate + Propionyladenylate (R01354, EC 6.2.1.1, 6.2.1.17). Catalysed by acetyl-CoA synthetase: acs; propionyl-CoA synthetase: prpE.
- Propanoyl phosphate <=> Propanoyl-CoA. Propanoyl-CoA + Orthophosphate <=> Propanoyl phosphate + CoA (R00921, EC 2.3.1.8). Catalysed by phosphate acetyltransferase: pta (WFL_12170).
- Propanoyl-CoA => Succinyl-CoA. Propanoyl-CoA + Succinate <=> Succinyl-CoA + Propanoate (R11773, EC 2.8.3.27). Catalysed by propionyl-CoA:succinyl-CoA transferase: scpC (WFL_15500).
- 2-Oxobutanoate <=> Propanoyl-CoA. 2-Oxobutanoate + CoA <=> Propanoyl-CoA + Formate (R06987, EC 2.3.1.54). Catalysed by formate C-acetyltransferase: tdcE (WFL_16535), pflB (WFL_04925).
- Enzyme N6-(dihydrolipoyl)lysine => Enzyme N6-(lipoyl)lysine. Enzyme N6-(dihydrolipoyl)lysine + NAD+ <=> Enzyme N6-(lipoyl)lysine + NADH + H+ (R07618, EC 1.8.1.4). Catalysed by dihydrolipoyl dehydrogenase: lpd (WFL_00555).
- Propanoate <=> Propanoyl phosphate. ATP + Propanoate <=> ADP + Propanoyl phosphate (R01353, EC 2.7.2.1, 2.7.2.15). Catalysed by acetate kinase: ackA (WFL_12165); propionate kinase: tdcD (WFL_16540).
- Propenoyl-CoA => Propanoyl-CoA. Propanoyl-CoA + NADP+ <=> Propenoyl-CoA + NADPH + H+ (R00919, EC 1.3.1.-). Catalysed by acrylyl-CoA reductase (NADPH): yhdH (WFL_17220).
- beta-Alanine <=> 3-Oxopropanoate. beta-Alanine + 2-Oxoglutarate <=> 3-Oxopropanoate + L-Glutamate (R00908, EC 2.6.1.19). Catalysed by 4-aminobutyrate aminotransferase: puuE (WFL_06815); 4-aminobutyrate aminotransferase / (S)-3-amino-2-methylpropionate transaminase / 5-aminovalerate transaminase: gabT (WFL_13970).
- Acetyl-CoA => Malonyl-CoA. ATP + Acetyl-CoA + HCO3- <=> ADP + Orthophosphate + Malonyl-CoA (R00742, EC 6.4.1.2). Catalysed by acetyl-CoA carboxylase, biotin carboxylase subunit: accC (WFL_17235); acetyl-CoA carboxylase carboxyl transferase subunit alpha: accA (WFL_00895); acetyl-CoA carboxylase carboxyl transferase subunit beta: accD (WFL_12265); acetyl-CoA carboxylase biotin carboxyl carrier protein: accB (WFL_17230).
- (S)-Methylmalonyl-CoA => Propanoyl-CoA. (S)-Methylmalonyl-CoA <=> Propanoyl-CoA + CO2 (R00923, EC 4.1.1.-). Catalysed by methylmalonyl-CoA decarboxylase: scpB (WFL_15495).
- Succinate <=> Succinyl-CoA. ATP + Succinate + CoA <=> ADP + Orthophosphate + Succinyl-CoA (R00405, EC 6.2.1.5). Catalysed by succinyl-CoA synthetase alpha subunit: sucD (WFL_03820); succinyl-CoA synthetase beta subunit: sucC (WFL_03815).
- Glycerone phosphate => Methylglyoxal. Glycerone phosphate <=> Methylglyoxal + Orthophosphate (R01016, EC 4.2.3.3). Catalysed by methylglyoxal synthase: mgsA (WFL_05230).
- Methylglyoxal => Hydroxyacetone. Methylglyoxal + NADPH + H+ <=> Hydroxyacetone + NADP+ (R02528, EC 1.1.1.-). Catalysed by NADP-dependent alcohol dehydrogenase: yqhD (WFL_16040).
- Hydroxyacetone => Propane-1,2-diol. Propane-1,2-diol + NAD+ <=> Hydroxyacetone + NADH + H+ (R10717, EC 1.1.1.6). Catalysed by glycerol dehydrogenase: gldA (WFL_20985).
- Propane-1,2-diol <=> (S)-Lactaldehyde. Propane-1,2-diol + NAD+ <=> (S)-Lactaldehyde + NADH + H+ (R02257, EC 1.1.1.77). Catalysed by lactaldehyde reductase: fucO (WFL_14700).
- Methylglyoxal => Hydroxyacetone. Methylglyoxal + NADH + H+ <=> Hydroxyacetone + NAD+ (R10718, EC 1.1.1.-). Catalysed by methylglyoxal reductase: ydjG (WFL_09520).
- (S)-Lactaldehyde <=> Methylglyoxal. (S)-Lactaldehyde + NAD+ <=> Methylglyoxal + NADH + H+ (R10715, EC 1.1.1.6). Catalysed by glycerol dehydrogenase: gldA.

Compounds on the reference map, across all species:
Acetyl-CoA; Succinate; Thiamin diphosphate; Malonyl-CoA; Succinyl-CoA; beta-Alanine; Propanoyl-CoA; 2-Oxobutanoate; Glycerone phosphate; Propanoate; (S)-Lactate; 3-Oxopropanoate; (S)-Lactaldehyde; Propanal; Acrylic acid; Methylglyoxal; Propane-1,2-diol; (S)-Methylmalonyl-CoA; Propynoate; Lactoyl-CoA; Propenoyl-CoA; 3-Hydroxypropanoate; (R)-Methylmalonyl-CoA; Methylmalonate; 2-Methylcitrate; beta-Alanyl-CoA; Propanoyl phosphate; (Z)-But-2-ene-1,2,3-tricarboxylate; (2S,3R)-3-Hydroxybutane-1,2,3-tricarboxylate; Hydroxyacetone; 3-Hydroxypropionyl-CoA; Propane-1-ol; Propionyladenylate; 2-Hydroxybutanoic acid; 3-Oxopropionyl-CoA; (S)-Methylmalonate semialdehyde; Enzyme N6-(lipoyl)lysine; Enzyme N6-(dihydrolipoyl)lysine; 2-(alpha-Hydroxypropyl)thiamine diphosphate; Enzyme N6-(S-propyldihydrolipoyl)lysine; 2-Methyl-trans-aconitate

Modules complete in this genome:
- Methylcitrate cycle (M00982)

Related pathways:
- Glycolysis / Gluconeogenesis; Citrate cycle (TCA cycle); Glycine, serine and threonine metabolism; Cysteine and methionine metabolism; Valine, leucine and isoleucine degradation; beta-Alanine metabolism; Pyruvate metabolism; C5-Branched dibasic acid metabolism; Pantothenate and CoA biosynthesis
